Sialic Acid Metabolism in Agrobacterium fabrum str. C58
Subsystem of Agrobacterium tumefaciens str. C58 SEED model (ModelSEED/ProjectNotebooks), a genome-scale metabolic model of Agrobacterium fabrum str. C58. It holds 4 reactions and 3 genes.

reaction | equation | compartment | EC | gene rule | PMID
Acetyl-CoA:D-glucosamine-1-phosphate N-acetyltransferase | Acetyl-CoA + D-Glucosamine1-phosphate => CoA + H+ + N-Acetyl-D-glucosamine1-phosphate | cytosol | 2.3.1.157 | peg.149 | -
UTP:N-acetyl-alpha-D-glucosamine-1-phosphate uridylyltransferase | UTP + N-Acetyl-D-glucosamine1-phosphate <=> PPi + UDP-N-acetylglucosamine | cytosol | 2.7.7.23 | peg.149 | -
N-Acyl-D-glucosamine 2-epimerase | N-Acetyl-D-glucosamine <=> N-Acetyl-D-mannosamine | cytosol | 5.1.3.8 | peg.13 | -
D-Glucosamine 1-phosphate 1,6-phosphomutase | D-Glucosamine1-phosphate <=> D-Glucosamine phosphate | cytosol | 5.4.2.10 | peg.4335 | -

Genes: peg.149, peg.13, peg.4335